# Nucleotide metabolism - Halomonas qinghailakensis
KEGG pathway hqn01232
Organism: Halomonas qinghailakensis (Prokaryotes > Bacteria > other Gammaproteobacteria > Halomonas)
Genes are placed on KEGG's reference pathway by orthology. The organism may not use every step.
Only part of this genome's gene assignments is listed here.
Class: Pathway map

## Pyrimidine deoxyribonucleotide biosynthesis, UDP => dTTP (module M00938, complete in this genome)
1) UDP <=> dUDP. dUDP + Thioredoxin disulfide + H2O <=> Thioredoxin + UDP (R02018, EC 1.17.4.1). Catalysed by ribonucleoside-diphosphate reductase beta chain: nrdF (M0220_15125).
2) dUDP <=> dUTP. ATP + dUDP <=> ADP + dUTP (R02331, EC 2.7.4.6). Catalysed by nucleoside-diphosphate kinase: ndk (M0220_04500).
3) dUTP => dUMP. dUTP + H2O <=> dUMP + Diphosphate (R02100, EC 3.6.1.23). Catalysed by dUTP diphosphatase: dut (M0220_05460).
4) dUMP => dTMP. dUMP + 5,10-Methylenetetrahydrofolate <=> Dihydrofolate + dTMP (R02101, EC 2.1.1.45). Catalysed by thymidylate synthase: M0220_13305.
5) dTMP => dTDP. ATP + dTMP <=> ADP + dTDP (R02094, EC 2.7.4.9). Catalysed by dTMP kinase: tmk (M0220_15060).
6) dTDP <=> dTTP. ATP + dTDP <=> ADP + dTTP (R02093, EC 2.7.4.6). Catalysed by nucleoside-diphosphate kinase: ndk.

## Guanine ribonucleotide biosynthesis, IMP => GDP,GTP (module M00050, complete in this genome)
1) IMP => Xanthosine 5'-phosphate. IMP + NAD+ + H2O <=> Xanthosine 5'-phosphate + NADH + H+ (R01130, EC 1.1.1.205). Catalysed by IMP dehydrogenase: guaB (M0220_03900).
2) Xanthosine 5'-phosphate => GMP. ATP + Xanthosine 5'-phosphate + Ammonia <=> AMP + Diphosphate + GMP (R01230, EC 6.3.5.2). Catalysed by GMP synthase (glutamine-hydrolysing): guaA (M0220_03895). Alternatively: ATP + Xanthosine 5'-phosphate + L-Glutamine + H2O <=> AMP + Diphosphate + GMP + L-Glutamate (R01231, EC 6.3.5.2). Catalysed by GMP synthase (glutamine-hydrolysing): guaA.
3) GMP <=> GDP. ATP + GMP <=> ADP + GDP (R00332, EC 2.7.4.8). Catalysed by guanylate kinase: gmk (M0220_07980).
4) GDP <=> GTP. ATP + GDP <=> ADP + GTP (R00330, EC 2.7.4.6). Catalysed by nucleoside-diphosphate kinase: ndk.

## Adenine ribonucleotide biosynthesis, IMP => ADP,ATP (module M00049, complete in this genome)
1) IMP => N6-(1,2-Dicarboxyethyl)-AMP. Reaction R01135.
2) N6-(1,2-Dicarboxyethyl)-AMP => AMP. N6-(1,2-Dicarboxyethyl)-AMP <=> Fumarate + AMP (R01083, EC 4.3.2.2). Catalysed by adenylosuccinate lyase: purB (M0220_02590).
3) AMP <=> ADP. ATP + AMP <=> 2 ADP (R00127, EC 2.7.4.3). Catalysed by adenylate kinase: adk (M0220_10965).
4) ADP <=> ATP. ATP + NDP <=> ADP + Nucleoside triphosphate (R00331, EC 2.7.4.6). Catalysed by nucleoside-diphosphate kinase: ndk.

## Deoxyribonucleotide biosynthesis, ADP/GDP/CDP/UDP => dATP/dGTP/dCTP/dUTP (module M00053, partly present)
1) ADP => dADP. dADP + Thioredoxin disulfide + H2O <=> Thioredoxin + ADP (R02017, EC 1.17.4.1). Catalysed by ribonucleoside-diphosphate reductase beta chain: nrdF.
2) dADP <=> dATP. ATP + dADP <=> ADP + dATP (R01137, EC 2.7.4.6). Catalysed by nucleoside-diphosphate kinase: ndk.
3) New starting compound: GDP => dGDP. dGDP + Thioredoxin disulfide + H2O <=> GDP + Thioredoxin (R02019, EC 1.17.4.1). Catalysed by ribonucleoside-diphosphate reductase beta chain: nrdF.
4) dGDP <=> dGTP. ATP + dGDP <=> ADP + dGTP (R01857, EC 2.7.4.6). Catalysed by nucleoside-diphosphate kinase: ndk.
5) New starting compound: CDP => dCDP. dCDP + Thioredoxin disulfide + H2O <=> Thioredoxin + CDP (R02024, EC 1.17.4.1). Catalysed by ribonucleoside-diphosphate reductase beta chain: nrdF.
6) dCDP <=> dCTP. ATP + dCDP <=> ADP + dCTP (R02326, EC 2.7.4.6). Catalysed by nucleoside-diphosphate kinase: ndk.
7) New starting compound: UDP <=> dUDP. Reaction R02018 (nrdF), as in step 1 of module M00938.
8) dUDP <=> dUTP. Reaction R02331 (ndk), as in step 2 of module M00938.

## Adenine ribonucleotide degradation, AMP => Urate (module M00958, partly present)
1) AMP => IMP. Reaction R00181.
2) IMP => Inosine. IMP + H2O <=> Inosine + Orthophosphate (R01126, EC 3.1.3.5, 3.1.3.-). Catalysed by 5'/3'-nucleotidase: surE (M0220_11585); GMP/IMP 5'-nucleotidase: yrfG (M0220_13210).
3) From the substrate of step 1: AMP => Adenosine. AMP + H2O <=> Adenosine + Orthophosphate (R00183, EC 3.1.3.5). Catalysed by 5'/3'-nucleotidase: surE.
4) Adenosine => Inosine. Adenosine + H2O <=> Inosine + Ammonia (R01560, EC 3.5.4.4). Catalysed by purine-nucleoside/S-methyl-5'-thioadenosine phosphorylase / adenosine deaminase: pgeF (M0220_05360).
5) Inosine <=> Hypoxanthine. Inosine + Orthophosphate <=> Hypoxanthine + alpha-D-Ribose 1-phosphate (R01863, EC 2.4.2.1). Catalysed by purine-nucleoside phosphorylase: deoD (M0220_03310); purine-nucleoside/S-methyl-5'-thioadenosine phosphorylase / adenosine deaminase: pgeF.
6) Hypoxanthine => Xanthine. Hypoxanthine + NAD+ + H2O <=> Xanthine + NADH + H+ (R01768, EC 1.17.1.4). Catalysed by xanthine dehydrogenase large subunit: xdhB (M0220_17045).
7) Xanthine => Urate. Xanthine + NAD+ + H2O <=> Urate + NADH + H+ (R02103, EC 1.17.1.4). Catalysed by xanthine dehydrogenase large subunit: xdhB.

## Pyrimidine ribonucleotide biosynthesis, UMP => UDP/UTP,CDP/CTP (module M00052, partly present)
1) UMP <=> UDP. ATP + UMP <=> ADP + UDP (R00158, EC 2.7.4.22). Catalysed by uridylate kinase: pyrH (M0220_10575).
2) UDP <=> UTP. ATP + UDP <=> ADP + UTP (R00156, EC 2.7.4.6). Catalysed by nucleoside-diphosphate kinase: ndk.
3) UTP => CTP. Reaction R00571 or R00573.
4) CTP <=> CDP. ATP + CDP <=> ADP + CTP (R00570, EC 2.7.4.6). Catalysed by nucleoside-diphosphate kinase: ndk.

## Guanine ribonucleotide degradation, GMP => Urate (module M00959, partly present)
1) GMP => Guanosine. GMP + H2O <=> Guanosine + Orthophosphate (R01227, EC 3.1.3.5, 3.1.3.-). Catalysed by 5'/3'-nucleotidase: surE; GMP/IMP 5'-nucleotidase: yrfG.
2) Guanosine <=> Guanine. Guanosine + Orthophosphate <=> Guanine + alpha-D-Ribose 1-phosphate (R02147, EC 2.4.2.1). Catalysed by purine-nucleoside phosphorylase: deoD; purine-nucleoside/S-methyl-5'-thioadenosine phosphorylase / adenosine deaminase: pgeF.
3) Guanine => Xanthine. Guanine + H2O <=> Xanthine + Ammonia (R01676, EC 3.5.4.3). Catalysed by guanine deaminase: guaD (M0220_17055).
4) Xanthine => Urate. Reaction R02103 (xdhB), as in step 7 of module M00958.

## Further reactions
AMP => Adenine. AMP + H2O <=> Adenine + D-Ribose 5-phosphate (R00182, EC 3.2.2.4). Catalysed by pyrimidine/purine-5'-nucleotide nucleosidase: ppnN (M0220_16100).
dGMP => Deoxyguanosine. dGMP + H2O <=> Deoxyguanosine + Orthophosphate (R01968, EC 3.1.3.5). Catalysed by 5'/3'-nucleotidase: surE.
Deoxyguanosine <=> Guanine. Deoxyguanosine + Orthophosphate <=> Guanine + 2-Deoxy-D-ribose 1-phosphate (R01969, EC 2.4.2.1). Catalysed by purine-nucleoside phosphorylase: deoD.
Guanine => GMP. GMP + Diphosphate <=> Guanine + 5-Phospho-alpha-D-ribose 1-diphosphate (R01229, EC 2.4.2.22). Catalysed by xanthine phosphoribosyltransferase: gpt (M0220_00040).
dGMP <=> dGDP. ATP + dGMP <=> ADP + dGDP (R02090, EC 2.7.4.8). Catalysed by guanylate kinase: gmk.
CMP => Cytosine. CMP + H2O <=> Cytosine + D-Ribose 5-phosphate (R00510, EC 3.2.2.10). Catalysed by pyrimidine/purine-5'-nucleotide nucleosidase: ppnN.
Uracil => UMP. UMP + Diphosphate <=> Uracil + 5-Phospho-alpha-D-ribose 1-diphosphate (R00966, EC 2.4.2.9). Catalysed by uracil phosphoribosyltransferase: upp (M0220_00030).
UMP => Uridine. UMP + H2O <=> Uridine + Orthophosphate (R00963, EC 3.1.3.5). Catalysed by 5'/3'-nucleotidase: surE.
UMP => Uracil. UMP + H2O <=> Uracil + D-Ribose 5-phosphate (R12955, EC 3.2.2.10). Catalysed by pyrimidine/purine-5'-nucleotide nucleosidase: ppnN.
CMP => Cytidine. CMP + H2O <=> Cytidine + Orthophosphate (R00511, EC 3.1.3.5). Catalysed by 5'/3'-nucleotidase: surE.
CMP <=> CDP. ATP + CMP <=> ADP + CDP (R00512, EC 2.7.4.25). Catalysed by CMP/dCMP kinase: cmk (M0220_16010).
Cytidine => Uridine. Cytidine + H2O <=> Uridine + Ammonia (R01878, EC 3.5.4.5). Catalysed by cytidine deaminase: cdd (M0220_03315).
dUMP => dUDP. ATP + dUMP <=> ADP + dUDP (R02098, EC 2.7.4.9). Catalysed by dTMP kinase: tmk.
dUMP => Deoxyuridine. dUMP + H2O <=> Deoxyuridine + Orthophosphate (R02102, EC 3.1.3.5). Catalysed by 5'/3'-nucleotidase: surE.
dCMP => Deoxycytidine. dCMP + H2O <=> Deoxycytidine + Orthophosphate (R01664, EC 3.1.3.5). Catalysed by 5'/3'-nucleotidase: surE.
dCMP <=> dCDP. ATP + dCMP <=> ADP + dCDP (R01665, EC 2.7.4.25). Catalysed by CMP/dCMP kinase: cmk.
Deoxycytidine => Deoxyuridine. Deoxycytidine + H2O <=> Deoxyuridine + Ammonia (R02485, EC 3.5.4.5). Catalysed by cytidine deaminase: cdd.
dCTP => dUTP. dCTP + H2O <=> dUTP + Ammonia (R02325, EC 3.5.4.13). Catalysed by dCTP deaminase: dcd (M0220_00125).
dTMP => Thymidine. dTMP + H2O <=> Thymidine + Orthophosphate (R01569, EC 3.1.3.5). Catalysed by 5'/3'-nucleotidase: surE.
dTMP => Thymine. dTMP + H2O <=> Thymine + 2-Deoxy-D-ribose 1-phosphate (R12956, EC 3.2.2.10). Catalysed by pyrimidine/purine-5'-nucleotide nucleosidase: ppnN.
Thymidine <=> Thymine. Thymidine + Orthophosphate <=> Thymine + 2-Deoxy-D-ribose 1-phosphate (R01570, EC 2.4.2.4). Catalysed by thymidine phosphorylase: deoA (M0220_03300).
dTTP => dTMP. dTTP + H2O <=> dTMP + Diphosphate (R11323, EC 3.6.1.9). Catalysed by nucleoside triphosphate diphosphatase: mazG (M0220_15265).
Adenosine <=> Adenine. Adenosine + Orthophosphate <=> Adenine + alpha-D-Ribose 1-phosphate (R01561, EC 2.4.2.1). Catalysed by purine-nucleoside phosphorylase: deoD; purine-nucleoside/S-methyl-5'-thioadenosine phosphorylase / adenosine deaminase: pgeF.
Xanthine => Xanthosine 5'-phosphate. Xanthosine 5'-phosphate + Diphosphate <=> Xanthine + 5-Phospho-alpha-D-ribose 1-diphosphate (R02142, EC 2.4.2.22). Catalysed by xanthine phosphoribosyltransferase: gpt.
Xanthosine 5'-phosphate => Xanthosine. Xanthosine 5'-phosphate + H2O <=> Xanthosine + Orthophosphate (R02719, EC 3.1.3.5). Catalysed by 5'/3'-nucleotidase: surE.
Xanthosine <=> Xanthine. Xanthosine + Orthophosphate <=> Xanthine + alpha-D-Ribose 1-phosphate (R02297, EC 2.4.2.1). Catalysed by purine-nucleoside phosphorylase: deoD.
ATP => AMP. ATP + H2O <=> AMP + Diphosphate (R00087, EC 3.6.1.9). Catalysed by nucleoside triphosphate diphosphatase: mazG.
GTP => GMP. GTP + H2O <=> GMP + Diphosphate (R00426, EC 3.6.1.9). Catalysed by nucleoside triphosphate diphosphatase: mazG.
UTP => UMP. UTP + H2O <=> UMP + Diphosphate (R00662, EC 3.6.1.9). Catalysed by nucleoside triphosphate diphosphatase: mazG.
CTP => CMP. CTP + H2O <=> CMP + Diphosphate (R00515, EC 3.6.1.9). Catalysed by nucleoside triphosphate diphosphatase: mazG.
XTP => Xanthosine 5'-phosphate. XTP + H2O <=> Xanthosine 5'-phosphate + Diphosphate (R02720, EC 3.6.1.66). Catalysed by XTP/dITP diphosphohydrolase: rdgB (M0220_07700).
dIDP <=> dITP. ATP + dIDP <=> ADP + dITP (R03530, EC 2.7.4.6). Catalysed by nucleoside-diphosphate kinase: ndk.
dITP => 2'-Deoxyinosine 5'-phosphate. dITP + H2O <=> 2'-Deoxyinosine 5'-phosphate + Diphosphate (R03531, EC 3.6.1.66). Catalysed by XTP/dITP diphosphohydrolase: rdgB.
2'-Deoxyinosine 5'-phosphate => Deoxyinosine. 2'-Deoxyinosine 5'-phosphate + H2O <=> Deoxyinosine + Orthophosphate (R12958, EC 3.1.3.5). Catalysed by 5'/3'-nucleotidase: surE.
Deoxyinosine <=> Hypoxanthine. Deoxyinosine + Orthophosphate <=> Hypoxanthine + 2-Deoxy-D-ribose 1-phosphate (R02748, EC 2.4.2.1). Catalysed by purine-nucleoside phosphorylase: deoD.
IDP <=> ITP. ATP + IDP <=> ADP + ITP (R00722, EC 2.7.4.6). Catalysed by nucleoside-diphosphate kinase: ndk.
dAMP <=> dADP. ATP + dAMP <=> ADP + dADP (R01547, EC 2.7.4.3). Catalysed by adenylate kinase: adk.
dAMP => Deoxyadenosine. dAMP + H2O <=> Deoxyadenosine + Orthophosphate (R02088, EC 3.1.3.5). Catalysed by 5'/3'-nucleotidase: surE.
Deoxyadenosine <=> Adenine. Deoxyadenosine + Orthophosphate <=> Adenine + 2-Deoxy-D-ribose 1-phosphate (R02557, EC 2.4.2.1). Catalysed by purine-nucleoside phosphorylase: deoD.

## Modules complete in this genome
Adenine ribonucleotide biosynthesis, IMP => ADP,ATP (M00049)
Guanine ribonucleotide biosynthesis, IMP => GDP,GTP (M00050)
Pyrimidine deoxyribonucleotide biosynthesis, UDP => dTTP (M00938)
